Cardiolipin Biosynthesis CL(18:0/20:4(5Z,8Z,11Z,14Z)/22:6(4Z,7Z,10Z,13Z,16Z,19Z)/20:3(11Z,14Z,17Z)) (SMP0335471)

Organism: Mus musculus
Category: Metabolite Pathway / Metabolic

Description
Cardiolipin (CL) is an important component of the inner mitochondrial membrane where it constitutes about 20% of the total lipid composition. It is essential for the optimal function of numerous enzymes that are involved in mitochondrial energy metabolism (Wikipedia). Cardiolipin biosynthesis occurs mainly in the mitochondria, but there also exists an alternative synthesis route for CDP-diacylglycerol that takes place in the endoplasmic reticulum. This second route may supplement this pathway. All membrane-localized enzymes are coloured dark green in the image. First, dihydroxyacetone phosphate (or glycerone phosphate) from glycolysis is used by the cytosolic enzyme glycerol-3-phosphate dehydrogenase [NAD(+)] to synthesize sn-glycerol 3-phosphate. Second, the mitochondrial outer membrane enzyme glycerol-3-phosphate acyltransferase esterifies an acyl-group to the sn-1 position of sn-glycerol 3-phosphate to form 1-acyl-sn-glycerol 3-phosphate (lysophosphatidic acid or LPA). Third, the enzyme 1-acyl-sn-glycerol-3-phosphate acyltransferase converts LPA into phosphatidic acid (PA or 1,2-diacyl-sn-glycerol 3-phosphate) by esterifying an acyl-group to the sn-2 position of the glycerol backbone. PA is then transferred to the inner mitochondrial membrane to continue cardiolipin synthesis. Fourth, magnesium-dependent phosphatidate cytidylyltransferase catalyzes the conversion of PA into CDP-diacylglycerol. Fifth, CDP-diacylglycerol--glycerol-3-phosphate 3-phosphatidyltransferase synthesizes phosphatidylglycerophosphate (PGP). Sixth, phosphatidylglycerophosphatase and protein-tyrosine phosphatase dephosphorylates PGP to form phosphatidylglycerol (PG). Last, cardiolipin synthase catalyzes the synthesis of cardiolipin by transferring a phosphatidyl group from a second CDP-diacylglycerol to PG. It requires a divalent metal cation cofactor.

References
PMID 3027100, PMID 3755721, PMID 3015943, PMID 1721057, PMID 16682971, PMID 16141072